A KEGG organism pathway
Organism: Cycloclasticus zancles (Prokaryotes > Bacteria > other Gammaproteobacteria > Cycloclasticus) (part 1 of 2)
Projected from a reference pathway through KEGG orthologs, so not all of it need apply to this organism.

[Reaction sequence 1]
1) Catechol <=> 2-Hydroxymuconate semialdehyde. Catechol + Oxygen <=> 2-Hydroxymuconate semialdehyde (R00816, EC 1.13.11.2). Catalysed by catechol 2,3-dioxygenase: xylE (CYCME_2106), xylE2 (CYCME_2113).
2) 2-Hydroxymuconate semialdehyde <=> 2-Hydroxymuconate. 2-Hydroxymuconate semialdehyde + NAD+ + H2O <=> 2-Hydroxymuconate + NADH + H+ (R02762, EC 1.2.1.85). Catalysed by aminomuconate-semialdehyde/2-hydroxymuconate-6-semialdehyde dehydrogenase: CYCME_0670, CYCME_2104.
3) 2-Hydroxymuconate <=> gamma-Oxalocrotonate (R03966, EC 5.3.2.6). Catalysed by 4-oxalocrotonate tautomerase: CYCME_2099.
4) gamma-Oxalocrotonate <=> 2-Hydroxy-2,4-pentadienoate. gamma-Oxalocrotonate <=> 2-Hydroxy-2,4-pentadienoate + CO2 (R02602, EC 4.1.1.77). Catalysed by 2-oxo-3-hexenedioate decarboxylase: CYCME_2100.
- Alternative to steps 2-4: 2-Hydroxymuconate semialdehyde <=> 2-Hydroxy-2,4-pentadienoate. 2-Hydroxy-2,4-pentadienoate + Formate <=> 2-Hydroxymuconate semialdehyde + H2O (R02604, EC 3.7.1.9). Catalysed by 2-hydroxymuconate-semialdehyde hydrolase: CYCME_0226, CYCME_0664, CYCME_2092.
5) 2-Hydroxy-2,4-pentadienoate <=> 4-Hydroxy-2-oxopentanoate. 2-Hydroxy-2,4-pentadienoate + H2O <=> 4-Hydroxy-2-oxopentanoate (R02601, EC 4.2.1.80). Catalysed by 2-keto-4-pentenoate hydratase: CYCME_0254; 2-oxopent-4-enoate/cis-2-oxohex-4-enoate hydratase: CYCME_2103.
6) 4-Hydroxy-2-oxopentanoate <=> Pyruvate + Acetaldehyde. Acetaldehyde + Pyruvate <=> 4-Hydroxy-2-oxopentanoate (R00750, EC 4.1.3.39). Catalysed by 4-hydroxy-2-oxovalerate/4-hydroxy-2-oxohexanoate aldolase: lapG (CYCME_0969), dmpG (CYCME_2101).
7) Acetaldehyde <=> Acetyl-CoA. Acetaldehyde + CoA + NAD+ <=> Acetyl-CoA + NADH + H+ (R00228, EC 1.2.1.10). Catalysed by acetaldehyde/propanal dehydrogenase: nahO (CYCME_0970), CYCME_2102.
8) New starting compound: 4-Methylcatechol <=> 2-Hydroxy-5-methyl-cis,cis-muconic semialdehyde. 4-Methylcatechol + Oxygen <=> 2-Hydroxy-5-methyl-cis,cis-muconic semialdehyde (R05295, EC 1.13.11.2). Catalysed by catechol 2,3-dioxygenase: xylE, xylE2.
9) 2-Hydroxy-5-methyl-cis,cis-muconic semialdehyde <=> 2-Hydroxy-5-methyl-cis,cis-muconate. 2-Hydroxy-5-methyl-cis,cis-muconic semialdehyde + NAD+ + H2O <=> 2-Hydroxy-5-methyl-cis,cis-muconate + NADH + H+ (R05353, EC 1.2.1.85). Catalysed by aminomuconate-semialdehyde/2-hydroxymuconate-6-semialdehyde dehydrogenase: CYCME_0670, CYCME_2104.
10) 2-Hydroxy-5-methyl-cis,cis-muconate <=> 2-Oxo-5-methyl-cis-muconate (R05389, EC 5.3.2.6). Catalysed by 4-oxalocrotonate tautomerase: CYCME_2099.
11) 2-Oxo-5-methyl-cis-muconate <=> 2-Hydroxy-cis-hex-2,4-dienoate. 2-Oxo-5-methyl-cis-muconate <=> 2-Hydroxy-cis-hex-2,4-dienoate + CO2 (R05374, EC 4.1.1.77). Catalysed by 2-oxo-3-hexenedioate decarboxylase: CYCME_2100.
- Alternative to steps 9-11: 2-Hydroxy-5-methyl-cis,cis-muconic semialdehyde <=> 2-Hydroxy-cis-hex-2,4-dienoate. 2-Hydroxy-5-methyl-cis,cis-muconic semialdehyde + H2O <=> Formate + 2-Hydroxy-cis-hex-2,4-dienoate (R05865, EC 3.7.1.9). Catalysed by 2-hydroxymuconate-semialdehyde hydrolase: CYCME_0226, CYCME_0664, CYCME_2092.
12) 2-Hydroxy-cis-hex-2,4-dienoate <=> 4-Hydroxy-2-oxohexanoic acid. 2-Hydroxy-cis-hex-2,4-dienoate + H2O <=> 4-Hydroxy-2-oxohexanoic acid (R05864, EC 4.2.1.132). Catalysed by 2-oxopent-4-enoate/cis-2-oxohex-4-enoate hydratase: CYCME_2103.
13) 4-Hydroxy-2-oxohexanoic acid <=> Pyruvate + Propanal. Propanal + Pyruvate <=> 4-Hydroxy-2-oxohexanoic acid (R05298, EC 4.1.3.43). Catalysed by 4-hydroxy-2-oxovalerate/4-hydroxy-2-oxohexanoate aldolase: lapG, dmpG.
14) Propanal <=> Propanoyl-CoA. Propanal + NAD+ + CoA <=> Propanoyl-CoA + NADH + H+ (R09097, EC 1.2.1.87). Catalysed by acetaldehyde/propanal dehydrogenase: nahO, CYCME_2102.

[Reaction sequence 2]
1) Oxaloacetate + Propanoyl-CoA <=> 2-Methylcitrate. 2-Methylcitrate + CoA <=> Propanoyl-CoA + Oxaloacetate + H2O (R00931, EC 2.3.3.5). Catalysed by 2-methylcitrate synthase: prpC (CYCME_2405).
2) 2-Methylcitrate <=> 2-Methyl-trans-aconitate. 2-Methylcitrate <=> 2-Methyl-trans-aconitate + H2O (R11263, EC 4.2.1.117). Catalysed by 2-methylcitrate dehydratase (2-methyl-trans-aconitate forming): CYCME_2406.
3) 2-Methyl-trans-aconitate <=> (Z)-But-2-ene-1,2,3-tricarboxylate (R11264, EC 5.3.3.-). Catalysed by 2-methylaconitate isomerase: CYCME_2407.
4) (Z)-But-2-ene-1,2,3-tricarboxylate <=> (2S,3R)-3-Hydroxybutane-1,2,3-tricarboxylate. (2S,3R)-3-Hydroxybutane-1,2,3-tricarboxylate <=> (Z)-But-2-ene-1,2,3-tricarboxylate + H2O (R04425, EC 4.2.1.99). Catalysed by aconitate hydratase 2 / 2-methylisocitrate dehydratase: acnB (CYCME_1506).
5) (2S,3R)-3-Hydroxybutane-1,2,3-tricarboxylate <=> Succinate. (2S,3R)-3-Hydroxybutane-1,2,3-tricarboxylate <=> Pyruvate + Succinate (R00409, EC 4.1.3.30). Catalysed by isocitrate/methylisocitrate lyase: aceA (CYCME_1261); methylisocitrate lyase: prpB (CYCME_2404).
6) Succinate <=> Fumarate. Quinone + Succinate <=> Hydroquinone + Fumarate (R02164, EC 1.3.5.1). Catalysed by succinate dehydrogenase flavoprotein subunit: sdhA (CYCME_1535); succinate dehydrogenase iron-sulfur subunit: sdhB (CYCME_1534); succinate dehydrogenase cytochrome b subunit: CYCME_1537; succinate dehydrogenase membrane anchor subunit: CYCME_1536.
7) Fumarate <=> (S)-Malate. (S)-Malate <=> Fumarate + H2O (R01082, EC 4.2.1.2). Catalysed by fumarate hydratase, class I: fumA (CYCME_1036).
8) (S)-Malate <=> Oxaloacetate. (S)-Malate + NAD+ <=> Oxaloacetate + NADH + H+ (R00342, EC 1.1.1.37). Catalysed by malate dehydrogenase: mdh (CYCME_1020).

[Reaction sequence 3]
1) L-Aspartate <=> 4-Phospho-L-aspartate. ATP + L-Aspartate <=> ADP + 4-Phospho-L-aspartate (R00480, EC 2.7.2.4). Catalysed by aspartate kinase: lysC (CYCME_1713), lysC2 (CYCME_1718).
2) 4-Phospho-L-aspartate <=> L-Aspartate 4-semialdehyde. L-Aspartate 4-semialdehyde + Orthophosphate + NADP+ <=> 4-Phospho-L-aspartate + NADPH + H+ (R02291, EC 1.2.1.11). Catalysed by aspartate-semialdehyde dehydrogenase: asd (CYCME_1072).
3) L-Aspartate 4-semialdehyde <=> L-2,4-Diaminobutanoate. L-Glutamate + L-Aspartate 4-semialdehyde <=> 2-Oxoglutarate + L-2,4-Diaminobutanoate (R06977, EC 2.6.1.76). Catalysed by diaminobutyrate-2-oxoglutarate transaminase: CYCME_1710.
4) L-2,4-Diaminobutanoate <=> N(gamma)-Acetyldiaminobutyrate. L-2,4-Diaminobutanoate + Acetyl-CoA <=> N(gamma)-Acetyldiaminobutyrate + CoA (R06978, EC 2.3.1.178). Catalysed by L-2,4-diaminobutyric acid acetyltransferase: CYCME_1709.
5) N(gamma)-Acetyldiaminobutyrate <=> Ectoine. N(gamma)-Acetyldiaminobutyrate <=> H2O + Ectoine (R06979, EC 4.2.1.108). Catalysed by L-ectoine synthase: CYCME_1711.

[Reaction sequence 4]
1) Benzene <=> Phenol. Benzene + Oxygen + NADH + H+ <=> Phenol + NAD+ + H2O (R10042, EC 1.14.13.244). Catalysed by phenol/toluene 2-monooxygenase (NADH) P3/A3: CYCME_2109; phenol/toluene 2-monooxygenase (NADH) P1/A1: CYCME_2111; phenol/toluene 2-monooxygenase (NADH) P2/A2: CYCME_2110; phenol/toluene 2-monooxygenase (NADH) P4/A4: CYCME_2108; phenol/toluene 2-monooxygenase (NADH) P5/A5: CYCME_2107; phenol/toluene 2-monooxygenase (NADH) P0/A0: CYCME_2112.
2) Phenol <=> Catechol. Phenol + Oxygen + NADH + H+ <=> Catechol + NAD+ + H2O (R10043, EC 1.14.13.244). Catalysed by phenol/toluene 2-monooxygenase (NADH) P3/A3: CYCME_2109; phenol/toluene 2-monooxygenase (NADH) P1/A1: CYCME_2111; phenol/toluene 2-monooxygenase (NADH) P2/A2: CYCME_2110; phenol/toluene 2-monooxygenase (NADH) P4/A4: CYCME_2108; phenol/toluene 2-monooxygenase (NADH) P5/A5: CYCME_2107; phenol/toluene 2-monooxygenase (NADH) P0/A0: CYCME_2112.

[Reaction sequence 5 (genes listed for only part of it)]
1) CO2 + D-Ribulose 1,5-bisphosphate <=> 3-Phospho-D-glycerate. Reaction R00024. No gene is listed for this step.
2) 3-Phospho-D-glycerate <=> 3-Phospho-D-glyceroyl phosphate. ATP + 3-Phospho-D-glycerate <=> ADP + 3-Phospho-D-glyceroyl phosphate (R01512, EC 2.7.2.3). Catalysed by phosphoglycerate kinase: CYCME_0373.
3) 3-Phospho-D-glyceroyl phosphate <=> D-Glyceraldehyde 3-phosphate. D-Glyceraldehyde 3-phosphate + Orthophosphate + NAD+ <=> 3-Phospho-D-glyceroyl phosphate + NADH + H+ (R01061, EC 1.2.1.12). Catalysed by glyceraldehyde 3-phosphate dehydrogenase (phosphorylating): CYCME_0372, CYCME_2046.
4) D-Glyceraldehyde 3-phosphate <=> Glycerone phosphate (R01015, EC 5.3.1.1). Catalysed by triosephosphate isomerase (TIM): tpiA (CYCME_1016).
5) D-Glyceraldehyde 3-phosphate + Glycerone phosphate <=> D-Fructose 1,6-bisphosphate. D-Fructose 1,6-bisphosphate <=> Glycerone phosphate + D-Glyceraldehyde 3-phosphate (R01068, EC 4.1.2.13). Catalysed by fructose-bisphosphate aldolase, class II: fbaA (CYCME_1977).
6) D-Fructose 1,6-bisphosphate <=> D-Fructose 6-phosphate. Reaction R00762. No gene is listed for this step.
7) D-Fructose 6-phosphate + D-Glyceraldehyde 3-phosphate <=> D-Erythrose 4-phosphate + D-Xylulose 5-phosphate (R01067, EC 2.2.1.1). Catalysed by transketolase: CYCME_0371.
8) D-Erythrose 4-phosphate + Glycerone phosphate <=> Sedoheptulose 1,7-bisphosphate. Sedoheptulose 1,7-bisphosphate <=> Glycerone phosphate + D-Erythrose 4-phosphate (R01829, EC 4.1.2.13). Catalysed by fructose-bisphosphate aldolase, class II: fbaA.
9) From the product of step 7: D-Erythrose 4-phosphate + D-Fructose 6-phosphate <=> Sedoheptulose 7-phosphate + D-Glyceraldehyde 3-phosphate. Reaction R08575. No gene is listed for this step.
10) From the product of step 8: Sedoheptulose 1,7-bisphosphate <=> Sedoheptulose 7-phosphate. Reaction R01845. No gene is listed for this step.
11) Sedoheptulose 7-phosphate + D-Glyceraldehyde 3-phosphate <=> D-Ribose 5-phosphate + D-Xylulose 5-phosphate (R01641, EC 2.2.1.1). Catalysed by transketolase: CYCME_0371.
12) D-Ribose 5-phosphate <=> D-Ribulose 5-phosphate (R01056, EC 5.3.1.6). Catalysed by ribose 5-phosphate isomerase A: CYCME_0471.
13) From the product of step 11: D-Xylulose 5-phosphate <=> D-Ribulose 5-phosphate. D-Ribulose 5-phosphate <=> D-Xylulose 5-phosphate (R01529, EC 5.1.3.1). Catalysed by ribulose-phosphate 3-epimerase: CYCME_0421.
14) D-Ribulose 5-phosphate <=> D-Ribulose 1,5-bisphosphate. Reaction R01523. No gene is listed for this step.

[Reaction sequence 6 (genes listed for only part of it)]
1) Acetyl-CoA <=> Pyruvate. Reaction R01196 or R10866. No gene is listed for this step.
2) Pyruvate <=> Phosphoenolpyruvate. ATP + Pyruvate + H2O <=> AMP + Phosphoenolpyruvate + Orthophosphate (R00199, EC 2.7.9.2). Catalysed by pyruvate, water dikinase: ppsA (CYCME_0948).
3) Phosphoenolpyruvate <=> Oxaloacetate. Reaction R00345. No gene is listed for this step.
4) Oxaloacetate <=> (S)-Malate. Reaction R00342 (mdh), as in step 8 of reaction sequence 2.
5) (S)-Malate <=> Fumarate. Reaction R01082 (fumA), as in step 7 of reaction sequence 2.
6) Fumarate <=> Succinate. Reaction R02164 (sdhA, sdhB, CYCME_1537, CYCME_1536), as in step 6 of reaction sequence 2.
7) Succinate <=> Succinyl-CoA. ATP + Succinate + CoA <=> ADP + Orthophosphate + Succinyl-CoA (R00405, EC 6.2.1.5). Catalysed by succinyl-CoA synthetase alpha subunit: sucD (CYCME_2370); succinyl-CoA synthetase beta subunit: sucC (CYCME_2371).
8) Succinyl-CoA <=> 2-Oxoglutarate. Reaction R01197. No gene is listed for this step.
9) 2-Oxoglutarate <=> Isocitrate. Isocitrate + NADP+ <=> 2-Oxoglutarate + CO2 + NADPH + H+ (R00267, EC 1.1.1.42). Catalysed by isocitrate dehydrogenase: icd (CYCME_0890).
10) Isocitrate <=> cis-Aconitate. Isocitrate <=> cis-Aconitate + H2O (R01900, EC 4.2.1.3). Catalysed by aconitate hydratase 2 / 2-methylisocitrate dehydratase: acnB.
11) cis-Aconitate <=> Citrate. Citrate <=> cis-Aconitate + H2O (R01325, EC 4.2.1.3). Catalysed by aconitate hydratase 2 / 2-methylisocitrate dehydratase: acnB.
12) Citrate <=> (3S)-Citryl-CoA. Reaction R01322. No gene is listed for this step.
13) (3S)-Citryl-CoA <=> Oxaloacetate + Acetyl-CoA. Reaction R00354. No gene is listed for this step.

[Reaction sequence 7]
1) Benzoate <=> (1R,6S)-1,6-Dihydroxycyclohexa-2,4-diene-1-carboxylate. Benzoate + NADH + H+ + Oxygen <=> (1R,6S)-1,6-Dihydroxycyclohexa-2,4-diene-1-carboxylate + NAD+ (R05621, EC 1.14.12.10). Catalysed by benzoate/toluate 1,2-dioxygenase subunit alpha: CYCME_1636, CYCME_2119; benzoate/toluate 1,2-dioxygenase subunit beta: CYCME_0229, CYCME_1635, CYCME_2118.
2) (1R,6S)-1,6-Dihydroxycyclohexa-2,4-diene-1-carboxylate <=> Catechol. (1R,6S)-1,6-Dihydroxycyclohexa-2,4-diene-1-carboxylate + NAD+ <=> Catechol + NADH + CO2 + H+ (R00813, EC 1.3.1.25). Catalysed by dihydroxycyclohexadiene carboxylate dehydrogenase: benD (CYCME_2563).
3) New starting compound: Toluate <=> cis-1,2-Dihydroxy-4-methylcyclohexa-3,5-diene-1-carboxylate. Toluate + Oxygen + NADH + H+ <=> cis-1,2-Dihydroxy-4-methylcyclohexa-3,5-diene-1-carboxylate + NAD+ (R05290, EC 1.14.12.-). Catalysed by benzoate/toluate 1,2-dioxygenase subunit alpha: CYCME_1636, CYCME_2119; benzoate/toluate 1,2-dioxygenase subunit beta: CYCME_0229, CYCME_1635, CYCME_2118.
4) cis-1,2-Dihydroxy-4-methylcyclohexa-3,5-diene-1-carboxylate <=> 4-Methylcatechol. cis-1,2-Dihydroxy-4-methylcyclohexa-3,5-diene-1-carboxylate + NAD+ <=> 4-Methylcatechol + CO2 + NADH + H+ (R05292, EC 1.3.1.67). Catalysed by dihydroxycyclohexadiene carboxylate dehydrogenase: benD.
5) New starting compound: o-Toluate <=> 1,2-Dihydroxy-6-methylcyclohexa-3,5-dienecarboxylate. o-Toluate + Oxygen + NADH + H+ <=> 1,2-Dihydroxy-6-methylcyclohexa-3,5-dienecarboxylate + NAD+ (R05428, EC 1.14.12.-). Catalysed by benzoate/toluate 1,2-dioxygenase subunit alpha: CYCME_1636, CYCME_2119; benzoate/toluate 1,2-dioxygenase subunit beta: CYCME_0229, CYCME_1635, CYCME_2118.
6) 1,2-Dihydroxy-6-methylcyclohexa-3,5-dienecarboxylate <=> 2,3-Dihydroxytoluene. 1,2-Dihydroxy-6-methylcyclohexa-3,5-dienecarboxylate + NAD+ <=> 2,3-Dihydroxytoluene + NADH + CO2 + H+ (R05314, EC 1.3.1.68). Catalysed by dihydroxycyclohexadiene carboxylate dehydrogenase: benD.
7) New starting compound: m-Methylbenzoate <=> 1,6-Dihydroxy-5-methylcyclohexa-2,4-dienecarboxylate. m-Methylbenzoate + NADH + Oxygen + H+ <=> 1,6-Dihydroxy-5-methylcyclohexa-2,4-dienecarboxylate + NAD+ (R05665, EC 1.14.12.-). Catalysed by benzoate/toluate 1,2-dioxygenase subunit alpha: CYCME_1636, CYCME_2119; benzoate/toluate 1,2-dioxygenase subunit beta: CYCME_0229, CYCME_1635, CYCME_2118.
8) 1,6-Dihydroxy-5-methylcyclohexa-2,4-dienecarboxylate <=> 2,3-Dihydroxytoluene. 1,6-Dihydroxy-5-methylcyclohexa-2,4-dienecarboxylate + NAD+ <=> 2,3-Dihydroxytoluene + CO2 + NADH + H+ (R05309, EC 1.3.1.-). Catalysed by dihydroxycyclohexadiene carboxylate dehydrogenase: benD.

[Reaction sequence 8 (genes listed for only part of it)]
1) beta-D-Glucose 6-phosphate <=> D-Glucono-1,5-lactone 6-phosphate. Reaction R02736 or R10907. No gene is listed for this step.
2) D-Glucono-1,5-lactone 6-phosphate <=> 6-Phospho-D-gluconate. Reaction R02035. No gene is listed for this step.
3) 6-Phospho-D-gluconate <=> D-Ribulose 5-phosphate. Reaction R01528 or R10221. No gene is listed for this step.
4) D-Ribulose 5-phosphate <=> D-Xylulose 5-phosphate. Reaction R01529 (CYCME_0421), as in step 13 of reaction sequence 5.
5) From the product of step 3: D-Ribulose 5-phosphate <=> D-Ribose 5-phosphate. Reaction R01056 (CYCME_0471), as in step 12 of reaction sequence 5.
6) D-Ribose 5-phosphate + D-Xylulose 5-phosphate <=> Sedoheptulose 7-phosphate + D-Glyceraldehyde 3-phosphate. Reaction R01641 (CYCME_0371), as in step 11 of reaction sequence 5.
7) Sedoheptulose 7-phosphate + D-Glyceraldehyde 3-phosphate <=> D-Erythrose 4-phosphate + D-Fructose 6-phosphate. Reaction R08575. No gene is listed for this step.
8) D-Erythrose 4-phosphate + D-Xylulose 5-phosphate <=> D-Fructose 6-phosphate + D-Glyceraldehyde 3-phosphate. Reaction R01067 (CYCME_0371), as in step 7 of reaction sequence 5.
9) D-Fructose 6-phosphate <=> alpha-D-Glucose 6-phosphate. alpha-D-Glucose 6-phosphate <=> D-Fructose 6-phosphate (R13199, EC 5.3.1.9). Catalysed by glucose-6-phosphate isomerase: CYCME_0464.
10) alpha-D-Glucose 6-phosphate <=> beta-D-Glucose 6-phosphate (R02739, EC 5.3.1.9). Catalysed by glucose-6-phosphate isomerase: CYCME_0464.

[Reaction sequence 9]
1) Sulfate <=> Adenylyl sulfate. ATP + Sulfate <=> Diphosphate + Adenylyl sulfate (R00529, EC 2.7.7.4). Catalysed by sulfate adenylyltransferase subunit 1: CYCME_0434; sulfate adenylyltransferase subunit 2: CYCME_0433.
2) Adenylyl sulfate <=> 3'-Phosphoadenylyl sulfate. ATP + Adenylyl sulfate <=> ADP + 3'-Phosphoadenylyl sulfate (R00509, EC 2.7.1.25). Catalysed by adenylylsulfate kinase: CYCME_0435, CYCME_0436.
3) 3'-Phosphoadenylyl sulfate <=> Sulfite. Thioredoxin + 3'-Phosphoadenylyl sulfate <=> Thioredoxin disulfide + Sulfite + Adenosine 3',5'-bisphosphate (R02021, EC 1.8.4.8). Catalysed by phosphoadenosine phosphosulfate reductase: cysH (CYCME_0775).
4) Sulfite <=> Hydrogen sulfide. Hydrogen sulfide + 3 NADP+ + 3 H2O <=> Sulfite + 3 NADPH + 3 H+ (R00858, EC 1.8.1.2). Catalysed by sulfite reductase (NADPH) hemoprotein beta-component: cysI (CYCME_0042).

[Reaction sequence 10 (genes listed for only part of it)]
1) Carbazole <=> 2'-Aminobiphenyl-2,3-diol. Carbazole + Oxygen + NADH + H+ <=> 2'-Aminobiphenyl-2,3-diol + NAD+ (R05414, EC 1.14.12.22). Catalysed by carbazole 1,9a-dioxygenase: CYCME_1637. Alternatively: Carbazole + NADPH + H+ + Oxygen <=> 2'-Aminobiphenyl-2,3-diol + NADP+ (R09512, EC 1.14.12.22). Catalysed by carbazole 1,9a-dioxygenase: CYCME_1637.
2) 2'-Aminobiphenyl-2,3-diol <=> 2-Hydroxy-6-oxo-(2'-aminophenyl)-hexa-2,4-dienoate. Reaction R05415. No gene is listed for this step.
3) 2-Hydroxy-6-oxo-(2'-aminophenyl)-hexa-2,4-dienoate <=> 2-Hydroxy-2,4-pentadienoate + Anthranilate. 2-Hydroxy-6-oxo-(2'-aminophenyl)-hexa-2,4-dienoate + H2O <=> 2-Hydroxy-2,4-pentadienoate + Anthranilate (R05365, EC 3.7.1.13). Catalysed by 2-hydroxy-6-oxo-6-(2'-aminophenyl)hexa-2,4-dienoate hydrolase: CYCME_1631, CYCME_1639.

[Reaction sequence 11]
1) Nitrate <=> Nitrite. Nitrite + H2O + 2 Oxidized ferredoxin <=> Nitrate + 2 Reduced ferredoxin (R00791, EC 1.7.7.2). Catalysed by ferredoxin-nitrate reductase: CYCME_1769.
2) Nitrite <=> Ammonia. Ammonia + 3 NAD+ + 2 H2O <=> Nitrite + 3 NADH + 3 H+ (R00787, EC 1.7.1.15). Catalysed by nitrite reductase (NADH) large subunit: CYCME_1772; nitrite reductase (NADH) small subunit: CYCME_1771.

[Reaction sequence 12 (genes listed for only part of it)]
1) Toluene <=> Benzyl alcohol. Benzyl alcohol + 2 Oxidized ferredoxin + H2O <=> Toluene + Oxygen + 2 Reduced ferredoxin + 2 H+ (R02550, EC 1.14.13.-). Catalysed by toluene monooxygenase system protein A: CYCME_2098; toluene monooxygenase system protein B: CYCME_2097; toluene monooxygenase system ferredoxin subunit: CYCME_2096; toluene monooxygenase system protein D: CYCME_2095; toluene monooxygenase system protein E: CYCME_2094; toluene monooxygenase electron transfer component: CYCME_2538.
2) Benzyl alcohol <=> Benzaldehyde. Benzyl alcohol + NAD+ <=> Benzaldehyde + NADH + H+ (R01763, EC 1.1.1.90). Catalysed by aryl-alcohol dehydrogenase: CYCME_0539, CYCME_0543.
3) Benzaldehyde <=> Benzoate. Reaction R01419. No gene is listed for this step.

[Reaction sequence 13 (genes listed for only part of it)]
1) S,S-Dimethyl-beta-propiothetin <=> 3-(Methylthio)propanoate. Reaction R10333. No gene is listed for this step.
2) 3-(Methylthio)propanoate <=> 3-(Methylthio)propanoyl-CoA. ATP + 3-(Methylthio)propanoate + CoA <=> AMP + Diphosphate + 3-(Methylthio)propanoyl-CoA (R10820, EC 6.2.1.44). Catalysed by 3-(methylthio)propionyl---CoA ligase: CYCME_2400.
3) 3-(Methylthio)propanoyl-CoA <=> 3-(Methylthio)acryloyl-CoA. 3-(Methylthio)propanoyl-CoA + Acceptor <=> 3-(Methylthio)acryloyl-CoA + Reduced acceptor (R11130, EC 1.3.99.41). Catalysed by 3-(methylsulfanyl)propanoyl-CoA dehydrogenase: CYCME_1901, CYCME_2401.
4) 3-(Methylthio)acryloyl-CoA <=> Methanethiol + Acetaldehyde. Reaction R10936. No gene is listed for this step.

[Further reactions]
- Acetyl-CoA <=> Malonyl-CoA. ATP + Acetyl-CoA + HCO3- <=> ADP + Orthophosphate + Malonyl-CoA (R00742, EC 6.4.1.2). Catalysed by acetyl-CoA carboxylase, biotin carboxylase subunit: accC (CYCME_0600); acetyl-CoA carboxylase carboxyl transferase subunit alpha: accA (CYCME_1572); acetyl-CoA carboxylase carboxyl transferase subunit beta: accD (CYCME_1514); acetyl-CoA carboxylase biotin carboxyl carrier protein: CYCME_0601.
- (S)-3-Hydroxybutanoyl-CoA <=> Acetoacetyl-CoA. (S)-3-Hydroxybutanoyl-CoA + NAD+ <=> Acetoacetyl-CoA + NADH + H+ (R01975, EC 1.1.1.35). Catalysed by 3-hydroxyacyl-CoA dehydrogenase: CYCME_1900.
- Acetoacetyl-CoA <=> Acetyl-CoA. 2 Acetyl-CoA <=> CoA + Acetoacetyl-CoA (R00238, EC 2.3.1.16, 2.3.1.9). Catalysed by acetyl-CoA C-acetyltransferase: CYCME_1195, CYCME_2228; acetyl-CoA acyltransferase: CYCME_1222, CYCME_1899.
- Acetoacetyl-CoA <=> (R)-3-Hydroxybutanoyl-CoA. (R)-3-Hydroxybutanoyl-CoA + NADP+ <=> Acetoacetyl-CoA + NADPH + H+ (R01977, EC 1.1.1.36). Catalysed by acetoacetyl-CoA reductase: phbB (CYCME_0953), phbB2 (CYCME_2048).
- (R)-3-Hydroxybutanoyl-CoA <=> Crotonoyl-CoA. (R)-3-Hydroxybutanoyl-CoA <=> Crotonoyl-CoA + H2O (R03027, EC 4.2.1.55). Catalysed by 3-hydroxybutyryl-CoA dehydratase: CYCME_1122, CYCME_1200, CYCME_1238, CYCME_1239.
- Oxaloacetate + Acetyl-CoA <=> Citrate. Citrate + CoA <=> Acetyl-CoA + H2O + Oxaloacetate (R00351, EC 2.3.3.1, 2.3.3.5). Catalysed by citrate synthase: CYCME_0053, CYCME_1041, gltA (CYCME_1240); 2-methylcitrate synthase: prpC.
- Isocitrate <=> Oxalosuccinate. Isocitrate + NADP+ <=> Oxalosuccinate + NADPH + H+ (R01899, EC 1.1.1.42). Catalysed by isocitrate dehydrogenase: icd.
- Oxalosuccinate <=> 2-Oxoglutarate. Oxalosuccinate <=> 2-Oxoglutarate + CO2 (R00268, EC 1.1.1.42). Catalysed by isocitrate dehydrogenase: icd.
- 2-Oxoglutarate <=> L-Glutamate. L-Glutamate + NADP+ + H2O <=> 2-Oxoglutarate + Ammonia + NADPH + H+ (R00248, EC 1.4.1.13, 1.4.1.4). Catalysed by glutamate dehydrogenase (NADP+): gdhA (CYCME_0204), gdhA2 (CYCME_2516); glutamate synthase (NADPH) large chain: gltB (CYCME_0063); glutamate synthase (NADPH) small chain: gltD (CYCME_0064).
- 5-Oxopentanoate <=> Glutarate. 5-Oxopentanoate + NAD+ + H2O <=> Glutarate + NADH + H+ (R02401, EC 1.2.1.20). Catalysed by succinate-semialdehyde dehydrogenase / glutarate-semialdehyde dehydrogenase: CYCME_1204, gabD (CYCME_1929).
- Glycine <=> L-Serine. 5,10-Methylenetetrahydrofolate + Glycine + H2O <=> Tetrahydrofolate + L-Serine (R00945, EC 2.1.2.1). Catalysed by glycine hydroxymethyltransferase: glyA (CYCME_0868).
- L-Serine <=> Hydroxypyruvate. L-Serine + Glyoxylate <=> Hydroxypyruvate + Glycine (R00588, EC 2.6.1.45). Catalysed by alanine-glyoxylate transaminase / serine-glyoxylate transaminase / serine-pyruvate transaminase: sgaA (CYCME_0947).
- 2-Phospho-D-glycerate <=> Phosphoenolpyruvate. 2-Phospho-D-glycerate <=> Phosphoenolpyruvate + H2O (R00658, EC 4.2.1.11). Catalysed by enolase 1/2/3: eno (CYCME_1568).
- 2-Hydroxy-6-ketononatrienedioate <=> 2-Hydroxy-2,4-pentadienoate. 2-Hydroxy-6-ketononatrienedioate + H2O <=> 2-Hydroxy-2,4-pentadienoate + Fumarate (R06789, EC 3.7.1.14). Catalysed by 2-hydroxy-6-oxonona-2,4-dienedioate hydrolase: CYCME_1830.
- 4-Methylbenzyl alcohol <=> p-Tolualdehyde. 4-Methylbenzyl alcohol + NAD+ <=> p-Tolualdehyde + NADH + H+ (R05282, EC 1.1.1.90). Catalysed by aryl-alcohol dehydrogenase: CYCME_0539, CYCME_0543.
- 2-Methylbenzyl alcohol <=> 2-Methylbenzaldehyde. 2-Methylbenzyl alcohol + NAD+ <=> 2-Methylbenzaldehyde + NADH + H+ (R05348, EC 1.1.1.90). Catalysed by aryl-alcohol dehydrogenase: CYCME_0539, CYCME_0543.
- 3-Methylbenzyl alcohol <=> 3-Methylbenzaldehyde. 3-Methylbenzyl alcohol + NAD+ <=> 3-Methylbenzaldehyde + NADH + H+ (R05347, EC 1.1.1.90). Catalysed by aryl-alcohol dehydrogenase: CYCME_0539, CYCME_0543.
- Phenylacetyl-CoA <=> 2-(1,2-Epoxy-1,2-dihydrophenyl)acetyl-CoA. Phenylacetyl-CoA + Oxygen + NADPH + H+ <=> 2-(1,2-Epoxy-1,2-dihydrophenyl)acetyl-CoA + H2O + NADP+ (R09838, EC 1.14.13.149). Catalysed by ring-1,2-phenylacetyl-CoA epoxidase subunit PaaA: CYCME_2339; ring-1,2-phenylacetyl-CoA epoxidase subunit PaaC: CYCME_2336.
- 2-(1,2-Epoxy-1,2-dihydrophenyl)acetyl-CoA <=> 2-Oxepin-2(3H)-ylideneacetyl-CoA (R09837, EC 5.3.3.18). Catalysed by 2-(1,2-epoxy-1,2-dihydrophenyl)acetyl-CoA isomerase: CYCME_1893.
- 3-Oxo-5,6-dehydrosuberyl-CoA <=> 5-Carboxy-2-pentenoyl-CoA. 3-Oxo-5,6-dehydrosuberyl-CoA + CoA <=> 5-Carboxy-2-pentenoyl-CoA + Acetyl-CoA (R09839, EC 2.3.1.223). Catalysed by 2-(1,2-epoxy-1,2-dihydrophenyl)acetyl-CoA isomerase: CYCME_1893.
- 3-Oxoadipyl-CoA <=> Succinyl-CoA. Succinyl-CoA + Acetyl-CoA <=> CoA + 3-Oxoadipyl-CoA (R00829, EC 2.3.1.16). Catalysed by acetyl-CoA acyltransferase: CYCME_1222, CYCME_1899.
- Acetate <=> Acetyl phosphate. ATP + Acetate <=> ADP + Acetyl phosphate (R00315, EC 2.7.2.1). Catalysed by acetate kinase: ackA (CYCME_1298).
- Acetate <=> Acetyl-CoA. ATP + Acetate + CoA <=> AMP + Diphosphate + Acetyl-CoA (R00235, EC 6.2.1.1). Catalysed by acetyl-CoA synthetase: acs (CYCME_0914), acs2 (CYCME_2047).
- 10-Formyltetrahydrofolate <=> 5,10-Methenyltetrahydrofolate. 5,10-Methenyltetrahydrofolate + H2O <=> 10-Formyltetrahydrofolate + H+ (R01655, EC 3.5.4.9). Catalysed by methylenetetrahydrofolate dehydrogenase (NADP+) / methenyltetrahydrofolate cyclohydrolase: folD (CYCME_1491).
- 5,10-Methenyltetrahydrofolate <=> 5,10-Methylenetetrahydrofolate. 5,10-Methylenetetrahydrofolate + NADP+ <=> 5,10-Methenyltetrahydrofolate + NADPH (R01220, EC 1.5.1.5). Catalysed by methylenetetrahydrofolate dehydrogenase (NADP+) / methenyltetrahydrofolate cyclohydrolase: folD.
- 5,10-Methylenetetrahydrofolate <=> 5-Methyltetrahydrofolate. 5-Methyltetrahydrofolate + NAD+ <=> 5,10-Methylenetetrahydrofolate + NADH + H+ (R07168, EC 1.5.1.54). Catalysed by methylenetetrahydrofolate reductase (NADH): CYCME_0264.
- Naphthalene <=> cis-1,2-Dihydronaphthalene-1,2-diol. Naphthalene + Oxygen + NADH + H+ <=> cis-1,2-Dihydronaphthalene-1,2-diol + NAD+ (R02968, EC 1.14.12.12). Catalysed by naphthalene 1,2-dioxygenase subunit alpha: CYCME_2544.
- 2-Hydroxychromene-2-carboxylate <=> trans-o-Hydroxybenzylidenepyruvate. trans-o-Hydroxybenzylidenepyruvate <=> 2-Hydroxychromene-2-carboxylate (R05137, EC 5.99.1.4). Catalysed by 2-hydroxychromene-2-carboxylate isomerase: CYCME_2536.
- trans-o-Hydroxybenzylidenepyruvate <=> Salicylaldehyde. Salicylaldehyde + Pyruvate <=> trans-o-Hydroxybenzylidenepyruvate + H2O (R05136, EC 4.1.2.45). Catalysed by trans-o-hydroxybenzylidenepyruvate hydratase-aldolase: CYCME_1270.
- (2R)-3-Sulfolactate <=> 3-Sulfopyruvate. (2R)-3-Sulfolactate + NAD+ <=> 3-Sulfopyruvate + NADH + H+ (R07136, EC 1.1.1.37). Catalysed by malate dehydrogenase: mdh.
- D-Glyceraldehyde <=> D-Glycerate. D-Glyceraldehyde + H2O + Oxidized ferredoxin <=> D-Glycerate + H+ + Reduced ferredoxin (R08571, EC 1.2.7.5). Catalysed by aldehyde:ferredoxin oxidoreductase: CYCME_0309.
- 2,3-Dihydroxy-p-cumate <=> 2-Hydroxy-3-carboxy-6-oxo-7-methylocta-2,4-dienoate. 2,3-Dihydroxy-p-cumate + Oxygen <=> 2-Hydroxy-3-carboxy-6-oxo-7-methylocta-2,4-dienoate (R05248, EC 1.13.11.-). Catalysed by 2,3-dihydroxy-p-cumate/2,3-dihydroxybenzoate 3,4-dioxygenase: CYCME_0541.
- D-Fructose 6-phosphate <=> D-Fructose 1,6-bisphosphate. ATP + D-Fructose 6-phosphate <=> ADP + D-Fructose 1,6-bisphosphate (R00756, EC 2.7.1.11). Catalysed by ATP-dependent phosphofructokinase / diphosphate-dependent phosphofructokinase: CYCME_0393.
- Oxaloacetate <=> Phosphoenolpyruvate. ATP + Oxaloacetate <=> ADP + Phosphoenolpyruvate + CO2 (R00341, EC 4.1.1.49). Catalysed by phosphoenolpyruvate carboxykinase (ATP): pckA (CYCME_1025).
- (S)-Malate <=> Pyruvate + CO2. (S)-Malate + NADP+ <=> Pyruvate + CO2 + NADPH + H+ (R00216, EC 1.1.1.40). Catalysed by malate dehydrogenase (oxaloacetate-decarboxylating)(NADP+): maeB (CYCME_2085).
- Thiosulfate <=> Sulfate. Thiosulfate + 5 H2O + 8 Ferricytochrome c <=> 2 Sulfate + 8 Ferrocytochrome c + 10 H+ (R10151). Catalysed by sulfur-oxidizing protein SoxY: CYCME_1070; sulfur-oxidizing protein SoxZ: CYCME_1069.
- Anthranilate <=> Catechol. Anthranilate + Oxygen + NADH + H+ <=> Catechol + Ammonia + CO2 + NAD+ (R00823, EC 1.14.12.1). Catalysed by anthranilate 1,2-dioxygenase large subunit: CYCME_0225, CYCME_0996, CYCME_1640, CYCME_2549, CYCME_2551; anthranilate 1,2-dioxygenase small subunit: CYCME_0995, CYCME_1638, CYCME_2548.
- Anthranilate <=> Catechol. Anthranilate + Oxygen + NADPH + H+ <=> Catechol + Ammonia + CO2 + NADP+ (R00825, EC 1.14.12.1). Catalysed by anthranilate 1,2-dioxygenase large subunit: CYCME_0225, CYCME_0996, CYCME_1640, CYCME_2549, CYCME_2551; anthranilate 1,2-dioxygenase small subunit: CYCME_0995, CYCME_1638, CYCME_2548.
- Salicylate <=> 2,5-Dihydroxybenzoate. Salicylate + NADH + Oxygen + H+ <=> 2,5-Dihydroxybenzoate + NAD+ + H2O (R07709, EC 1.14.13.172). Catalysed by salicylate 5-hydroxylase small subunit: CYCME_2552.
- Salicylate <=> 2,5-Dihydroxybenzoate. Salicylate + NADPH + Oxygen + H+ <=> 2,5-Dihydroxybenzoate + NADP+ + H2O (R07710, EC 1.14.13.172). Catalysed by salicylate 5-hydroxylase small subunit: CYCME_2552.
- Acetate <=> Acetyl-CoA. ATP + Acetate + CoA <=> ADP + Acetyl-CoA + Orthophosphate (R00229, EC 6.2.1.13). Catalysed by acetate---CoA ligase (ADP-forming): CYCME_1203.
- Glycolate <=> Glyoxylate. Glycolate + Oxygen <=> Glyoxylate + Hydrogen peroxide (R00475, EC 1.1.3.15). Catalysed by glycolate dehydrogenase iron-sulfur subunit: CYCME_0432.
- Glycolate <=> Glyoxylate. Glycolate + Acceptor <=> Glyoxylate + Reduced acceptor (R00476, EC 1.1.99.14). Catalysed by glycolate dehydrogenase iron-sulfur subunit: CYCME_0432.
- Succinate + 2-Hydroxy-2,4-pentadienoate <=> 2-Hydroxy-6-oxonona-2,4-diene-1,9-dioate. 2-Hydroxy-2,4-pentadienoate + Succinate <=> 2-Hydroxy-6-oxonona-2,4-diene-1,9-dioate + H2O (R02603, EC 3.7.1.14). Catalysed by 2-hydroxy-6-oxonona-2,4-dienedioate hydrolase: CYCME_1830.
- (S)-Malate <=> Glyoxylate. (S)-Malate + CoA <=> Acetyl-CoA + H2O + Glyoxylate (R00472, EC 2.3.3.9). Catalysed by malate synthase: aceB (CYCME_1260).
- Pyruvate <=> Phosphoenolpyruvate. ATP + Pyruvate <=> ADP + Phosphoenolpyruvate (R00200, EC 2.7.1.40). Catalysed by pyruvate kinase: pykA (CYCME_1852).
- Pyruvate <=> Acetyl-CoA. Pyruvate + CoA + NAD+ <=> Acetyl-CoA + CO2 + NADH + H+ (R00209, EC 1.2.1.104). Catalysed by pyruvate dehydrogenase E1 component: CYCME_0532; dihydrolipoyl dehydrogenase: CYCME_0534, lpdA (CYCME_1044); pyruvate dehydrogenase E2 component (dihydrolipoyllysine-residue acetyltransferase): CYCME_0533.
- Pyruvate + Succinate semialdehyde <=> 2,4-Dihydroxyhept-2-enedioate. Succinate semialdehyde + Pyruvate <=> 2,4-Dihydroxyhept-2-enedioate (R01647, EC 4.1.2.52). Catalysed by 4-hydroxy-2-oxoheptanedioate aldolase: CYCME_0666.
- Succinate semialdehyde <=> Succinate. Succinate semialdehyde + NAD+ + H2O <=> Succinate + NADH + H+ (R00713, EC 1.2.1.16). Catalysed by succinate-semialdehyde dehydrogenase / glutarate-semialdehyde dehydrogenase: CYCME_1204, gabD.

Name of this pathway: Microbial metabolism in diverse environments - Cycloclasticus zancles
KEGG pathway cza01120
Class: Pathway map
